One subsystem of Lactobacillus salivarius strain KLW010 (Tjmoutinho/Lactobacillus), a genome-scale metabolic model of Ligilactobacillus salivarius: 3 reactions and 6 genes.
The model file names no subsystems; reactions are grouped by the subsystem or pathway that their identifiers have in BiGG, VMH, KEGG or MetaCyc, so a group may be only a fragment of its pathway.

reaction | equation | compartment | EC | gene rule | PMID
ATP:D-fructose-6-phosphate 1-phosphotransferase | ATP + D-fructose-6-phosphate <-> ADP + H+ + D-fructose-1,6-bisphosphate | cytosol | 2.7.1.11 | 1624__SBML_DOTdSBML_DOT__peg_._1712 or (1624__SBML_DOTdSBML_DOT__peg_._1442 or 1624__SBML_DOTdSBML_DOT__peg_._2010 or 1624__SBML_DOTdSBML_DOT__peg_._2427) | -
D-Fructose-1,6-bisphosphate 1-phosphohydrolase | H2O + D-fructose-1,6-bisphosphate -> Phosphate + D-fructose-6-phosphate | cytosol | 3.1.3.11 | 1624__SBML_DOTdSBML_DOT__peg_._122 | -
D-fructose-1,6-bisphosphate D-glyceraldehyde-3-phosphate-lyase (glycerone-phosphate-forming) | D-fructose-1,6-bisphosphate <-> Glycerone-phosphate + Glyceraldehyde3-phosphate | cytosol | 4.1.2.13 | 1624__SBML_DOTdSBML_DOT__peg_._1362 | -

Genes: 1624__SBML_DOTdSBML_DOT__peg_._1712, 1624__SBML_DOTdSBML_DOT__peg_._1442, 1624__SBML_DOTdSBML_DOT__peg_._2010, 1624__SBML_DOTdSBML_DOT__peg_._2427, 1624__SBML_DOTdSBML_DOT__peg_._122, 1624__SBML_DOTdSBML_DOT__peg_._1362

Subsystem: Methane metabolism